Gut microbiome atlas model msp_0709: Methane metabolism
Organism: Firmicutes bacterium CAG:341 (metagenomic species pangenome msp_0709)
5 reactions.
The model file names no subsystems; reactions are grouped by the subsystem or pathway that their identifiers have in BiGG, VMH, KEGG or MetaCyc, so a group may be only a fragment of its pathway.

1. carbon-monoxide,water:ferredoxin oxidoreductase (rxn07189), EC 1.2.7.4
   H2O + CO + Oxidizedferredoxin <-> CO2 + 3 H+ + Reducedferredoxin  (cytosol)

2. rxn07849, EC 1.2.99.5
   H2O + Formylmethanofuran <-> Formate + Methanofuran  (cytosol)

3. ATP:D-fructose-6-phosphate 1-phosphotransferase (rxn00545), EC 2.7.1.11
   ATP + D-fructose-6-phosphate -> ADP + D-fructose-1,6-bisphosphate  (cytosol)

4. D-Fructose-1,6-bisphosphate 1-phosphohydrolase (rxn00549), EC 3.1.3.11
   H2O + D-fructose-1,6-bisphosphate -> Phosphate + H+ + D-fructose-6-phosphate  (cytosol)

5. D-Fructose-1,6-bisphosphate D-glyceraldehyde-3-phosphate-lyase (rxn00786), EC 4.1.2.13
   D-fructose-1,6-bisphosphate <-> Glycerone-phosphate + Glyceraldehyde3-phosphate  (cytosol)